One subsystem of Pseudomonas aeruginosa PA14 (Biobuilder-ai/coculture_Bmeg_Paer), a genome-scale metabolic model of Pseudomonas aeruginosa UCBPP-PA14: 6 reactions and 10 genes.
The model file names no subsystems; reactions are grouped by the subsystem or pathway that their identifiers have in BiGG, VMH, KEGG or MetaCyc, so a group may be only a fragment of its pathway.

reaction | equation | compartment | EC | gene rule | PMID
R R  butanediol dehydrogenase | NAD+ + R R 2 3 Butanediol <=> H+ + NADH + R Acetoin | cytosol | 1.1.1.4, 1.1.1.-, 1.1.1.303 | PA14_10230 or PA14_10900 | -
HCO3 equilibration reaction | CO2 + H2O <=> H+ + Bicarbonate | cytosol | 4.2.1.1 | PA14_01240 or PA14_37950 or PA14_61860 or PA14_73060 | -
(R)-3-Hydroxybutanoate:NAD+ oxidoreductase | NAD+ + (R)-3-Hydroxybutanoate <=> NADH + H+ + Acetoacetate | cytosol | 1.1.1.30 | PA14_38590 | -
SAOR | Diacetyl + NADH + H+ => S Acetoin + NAD+ | cytosol | 1.1.1.-, 1.1.1.304, 1.1.1.76 | PA14_10280 | -
ACTD_1 | Diacetyl + NADH + H+ => R Acetoin + NAD+ | cytosol | 1.1.1.-, 1.1.1.303, 1.1.1.4 | PA14_10230 or PA14_10900 | -
poly(3-hydroxyalkanoic acid) synthase | 2 (S)-3-Hydroxydecanoyl-CoA <=> beta-hydroxydecanoyl-beta-hydroxydecanoyl-S-CoA + CoA | cytosol | 2.3.1.- | PA14_66820 or PA14_66840 | -

Genes: PA14_10230, PA14_10900, PA14_01240, PA14_37950, PA14_61860, PA14_73060, PA14_38590, PA14_10280, PA14_66820, PA14_66840

Subsystem: Butanoate metabolism